Organism: Vibrio fluvialis
Category: Metabolite Pathway / Metabolic
Propagated by homology from SMP0653541

Description:
The metabolism of 1-Acyl-sn-glycero-3-phosphoethanolamine compounds represents a tightly coordinated sequence of biosynthetic and degradative processes that connect lipid metabolism with central carbon pathways such as glycolysis. The pathway typically begins with the formation of glycerol 3-phosphate, generated through the NADPH-dependent reduction of dihydroxyacetone phosphate (DHAP) by glycerol-3-phosphate dehydrogenase, linking the lipid pathway to glycolytic intermediates. This glycerol 3-phosphate then serves as a foundational scaffold for phospholipid biosynthesis. In the first acylation step, glycerol-3-phosphate acyltransferase transfers an acyl group from a corresponding acyl-CoA (such as lauroyl-, myristoyl-, or palmitoyl-CoA) to the sn-1 position, producing a lysophosphatidic acid (LysoPA) species. A second acyl chain, typically unsaturated, is added at the sn-2 position by 1-acylglycerol-3-phosphate O-acyltransferase, forming a fully acylated phosphatidic acid (PA). This PA is then activated by CDP-diglyceride synthetase using cytidine triphosphate (CTP) to yield CDP-diacylglycerol (CDP-DG), a key intermediate in the biosynthesis of phospholipids. Through the action of phosphatidylserine synthase, L-serine is incorporated to form phosphatidylserine (PS), which is subsequently decarboxylated by phosphatidylserine decarboxylase to produce phosphatidylethanolamine (PE). This PE can then undergo N-acylation of its ethanolamine headgroup, catalyzed by phospholipase A1, which transfers an additional acyl group (often saturated) from an acyl-CoA to form 1-Acyl-sn-glycero-3-phosphoethanolamine (N-acyl-PE). At this point, the N-acyl-PE molecule may function as a membrane-associated signaling or structural lipid. However, it can also be routed back into central metabolism. Glycerophosphoryl diester phosphodiesterase hydrolyzes the compound to yield 1-acyl-sn-glycerol 3-phosphate, ethanolamine, and a proton. The liberated ethanolamine is further catabolized by ethanolamine ammonia-lyase, which converts it into acetaldehyde and ammonia. Acetaldehyde is then oxidized by acetaldehyde dehydrogenase in the presence of NAD⁺ and Coenzyme A to form acetyl-CoA, a core metabolic intermediate that feeds directly into the TCA cycle or glycolysis via the acetyl-CoA.

Pathway: 2-Acyl-sn-glycero-3-phosphoglycerol (N-C18:0) metabolism (SMP0700134)